Tryptophan metabolism in Escherichia coli O104 H4 str Ec11 6006
Subsystem of AGORA2 Escherichia coli O104 H4 str Ec11 6006, a genome-scale metabolic model of Escherichia coli O104 H4 str Ec11 6006, version 2.01. It holds 18 reactions and 28 genes.

- 5-hydroxy-L-tryptophan + H+ -> CO2 + Serotonin in the cytosol. 5-Hydroxy-L-Tryptophan Decarboxy-Lyase (EC 4.1.1.28), encoded by WP_001005579.1 or BAE67_RS12235.
- 5-hydroxykynurenine + H+ -> 5-Hydroxykynurenamine + CO2 in the cytosol. 5-Hydroxykynurenamine Decarboxy-Lyase (EC 4.1.1.28), encoded by WP_001005579.1 or BAE67_RS12235.
- 2 Acetyl-CoA <-> Acetoacetyl-CoA + CoA in the cytosol. Acetyl Coenzyme A C-Acetyltransferase (EC 2.3.1.9), encoded by (BAE67_RS11630 or WP_000438788.1 or WP_000531990.1 or BAE67_RS02895) or (WP_000656051.1 or BAE67_RS11630 or WP_001206184.1 or BAE67_RS05490 or BAE67_RS02895).
- chorismate + L-glutamine -> anthranilate + L-glutamate + H+ + Pyruvate in the cytosol. anthranilate synthase (EC 4.1.3.27), encoded by 1240767.3.170_1.peg or 1240767.3.4544_2_5.peg or 1240767.3.4545_1.peg.
- anthranilate + 5-Phospho-alpha-D-ribose 1-diphosphate -> Diphosphate + N-(5-Phospho-D-ribosyl)anthranilate in the cytosol. anthranilate phosphoribosyltransferase (EC 2.4.2.18), encoded by 1240767.3.4544_2_5.peg.
- N-(5-Phospho-D-ribosyl)anthranilate <-> 1-(2-Carboxyphenylamino)-1-deoxy-D-ribulose 5-phosphate in the cytosol. phosphoribosylanthranilate isomerase (EC 5.3.1.24), encoded by 1240767.3.4543_9_6.peg.
- 1-(2-Carboxyphenylamino)-1-deoxy-D-ribulose 5-phosphate + H+ -> C-(3-Indolyl)-glycerol 3-phosphate + CO2 + H2O in the cytosol. indole-3-glycerol-phosphate synthase (EC 4.1.1.48), encoded by 1240767.3.4543_9_6.peg.
- C-(3-Indolyl)-glycerol 3-phosphate + L-serine -> Glyceraldehyde 3-phosphate + H2O + L-tryptophan in the cytosol. tryptophan synthase (indoleglycerol phosphate) (EC 4.2.1.20), encoded by 1240767.3.4541_10.peg or 1240767.3.4542_11.peg.
- C-(3-Indolyl)-glycerol 3-phosphate <-> Glyceraldehyde 3-phosphate + Indole in the cytosol. (1S,2R)-1-C-(indol-3-yl)glycerol 3-phosphate (EC 4.2.1.20), encoded by (BAE67_RS22675 and BAE67_RS22670) or BAE67_RS16805.
- Indole + L-serine -> H2O + L-tryptophan in the cytosol. tryptophan synthase (indole) (EC 4.2.1.122, 4.2.1.20), encoded by (BAE67_RS22675 and BAE67_RS22670) or BAE67_RS16805.
- H+ + L-tryptophan -> CO2 + Tryptamine in the cytosol. L-Tryptophan Decarboxy-Lyase (EC 4.1.1.28), encoded by BAE67_RS12235 or WP_001005579.1.
- O2 + L-tryptophan -> CO2 + H2O + Indole-3-acetamide in the cytosol. Tryptophan 2-monooxygenase (EC 1.13.12.3), no gene assigned.
- H2O + L-tryptophan -> Indole + Ammonium + Pyruvate in the cytosol. Tryptophanase (L-tryptophan) irreversible, no gene assigned.
- chorismate + Ammonium -> anthranilate + H2O + H+ + Pyruvate in the cytosol. anthranilate synthase 2 (EC 4.1.3.27), encoded by (BAE67_RS22690 and BAE67_RS22685) or (BAE67_RS16635 or WP_000052202.1).
- 5-(beta-Formylethyl)-4,6-dihydroxypicolinate + H2O + NADP+ <-> 5-(beta-Carboxyethyl)-4,6-dihydroxypicolinate + 2 H+ + NADPH in the cytosol. 5-(2-Formylethyl)-4,6-dihydroxypicolinate: NADP+ Oxidoreductase, encoded by BAE67_RS08995 or WP_000799956.1 or WP_001289162.1.
- 5-(beta-Formylethyl)-4,6-dihydroxypicolinate + H2O + NAD+ <-> 5-(beta-Carboxyethyl)-4,6-dihydroxypicolinate + 2 H+ + NADH in the cytosol. 5-(2-Formylethyl)-4,6-dihydroxypicolinate: NAD+ Oxidoreductase, encoded by WP_001289162.1 or BAE67_RS08995 or WP_000799956.1.
- 2 3-hydroxyanthranilate + 4 O2 -> Cinnavalininate + 2 Hydrogen peroxide + 4 H+ + 2 superoxide in the cytosol. Catalase (EC 1.11.1.6), encoded by BAE67_RS12165 or BAE67_RS25445.
- cis,cis-2-amino-3-(3-oxoprop-1-enyl)but-2-enedioate + H+ -> 2-aminomuconate 6-semialdehyde(1-) + CO2 in the cytosol. Picolinic Acid Decarboxylase (EC 4.1.1.45), encoded by WP_001265681.1.

Genes: WP_001005579.1, BAE67_RS12235, BAE67_RS11630, WP_000438788.1, WP_000531990.1, BAE67_RS02895, WP_000656051.1, WP_001206184.1, BAE67_RS05490, 1240767.3.4544_2_5.peg, 1240767.3.170_1.peg, 1240767.3.4545_1.peg, BAE67_RS22690, BAE67_RS22685, BAE67_RS16635, WP_000052202.1, BAE67_RS08995, WP_000799956.1, WP_001289162.1, BAE67_RS12165, BAE67_RS25445, 1240767.3.4543_9_6.peg, WP_001265681.1, 1240767.3.4541_10.peg, 1240767.3.4542_11.peg, BAE67_RS22675, BAE67_RS22670, BAE67_RS16805